One subsystem of Lactobacillus plantarum LP91 (Tjmoutinho/Lactobacillus), a genome-scale metabolic model of Lactiplantibacillus plantarum LP91: 3 reactions and 6 genes.
The model file names no subsystems; reactions are grouped by the subsystem or pathway that their identifiers have in BiGG, VMH, KEGG or MetaCyc, so a group may be only a fragment of its pathway.

1. ATP:acetate phosphotransferase, EC 2.7.2.1, 2.7.2.15
   ATP + Acetate <-> ADP + Acetylphosphate  (cytosol)
   Genes: 1403542_._3_._peg_._1697 or 1403542_._3_._peg_._170 or 1403542_._3_._peg_._241

2. acetyl-CoA:phosphate acetyltransferase, EC 2.3.1.8
   Phosphate + Acetyl-CoA <-> CoA + Acetylphosphate  (cytosol)
   Genes: 1403542_._3_._peg_._585

3. L-arginine:taurine amidinotransferase, EC 2.1.4.1
   L-Arginine + Taurine <-> Ornithine + Taurocyamine  (cytosol)
   Genes: 1403542_._3_._peg_._1933 or 1403542_._3_._peg_._2662

Subsystem: Taurine and hypotaurine metabolism